# Triacylglycerol Degradation TG(18:3(9Z,12Z,15Z)/20:1(13Z)/20:1(11Z)) (SMP0013445, PW014309)

Organism: Arabidopsis thaliana
Category: Metabolite Pathway / Metabolic

## Description
In higher plants, the primary seed storage reserve is triacylglycerol rather than carbohydrates. Thus, triacylglycerol degradation is an important pathway from which plants obtain energy for growth. First, triacylglycerol lipase, an enzyme localized to the oil body (storage vacuole) membrane, catalyzes the conversion of a triglyceride into a 1,2-diglyceride. Second, the predicted enzyme diglyceride lipase (coloured orange in the image) is theorized to catalyze the conversion of a 1,2-diglyceride iinto a 2-acylglycerol. Third, a 2-acylglycerol is spontaneously converted into a 1-monoglyceride. Fourth, acylhydrolase catalyzes the conversion of a 1-monoglyceride into glycerol. Fifth, glycerol kinase catalyzes the conversion of glycerol into glycerol 3-phosphate. Sixth, glycerol-3-phosphate dehydrogenase (coloured dark green in the image), localized to the mitochondrial inner membrane, catalyzes the conversion of glycerol 3-phosphate into glycerone phosphate.

## Reactions and transport
1. Water + TG(18:3(9Z,12Z,15Z)/20:1(13Z)/20:1(11Z)) => DG(18:3(9Z,12Z,15Z)/20:1(13Z)/0:0) + Hydrogen Ion + 11Z-Eicosenoic acid; catalysed by triacylglycerol lipase (SDP1); EC 3.1.1.3
2. DG(18:3(9Z,12Z,15Z)/20:1(13Z)/0:0) + Water => Alpha-Linolenic acid + Hydrogen Ion + MG(0:0/20:1(13Z)/0:0); catalysed by diglyceride lipase (?); EC 3.1.1.34/3.1.1.79
3. MG(0:0/20:1(13Z)/0:0) => MG(20:1(13Z)/0:0/0:0); spontaneous
4. Water + MG(20:1(13Z)/0:0/0:0) => Glycerol + Paullinic acid + Hydrogen Ion; catalysed by acylhydrolase (DSEL); EC 3.1.1.23
5. Glycerol + Adenosine triphosphate <=> Adenosine diphosphate + Hydrogen Ion + Glycerol 3-phosphate; catalysed by glycerol kinase (NHO1); EC 2.7.1.30
6. Transport: Glycerol 3-phosphate [Cytosol] => Glycerol 3-phosphate [Mitochondrial Inner Membrane]; transporter: glycerol 3-phosphate transporter (?)
7. Glycerol 3-phosphate + an electron-transfer quinone => Glycerone phosphate + electron-transfer quinol; catalysed by glycerol-3-phosphate dehydrogenase (SDP6); EC 1.1.5.3

## Linked pathways
diacylglycerol and triacylglycerol biosynthesis via TG(18:3(9Z,12Z,15Z)/20:1(13Z)/20:1(11Z))

## Proteins
glycerol kinase (NHO1, Q9M8L4); acylhydrolase (DSEL, O49523); glycerol 3-phosphate transporter (?, Z0Z000); glycerol-3-phosphate dehydrogenase (SDP6, Q9SS48); diglyceride lipase (?, Z0Z000); triacylglycerol lipase (SDP1, Q9LZA6)

## Metabolites
11Z-Eicosenoic acid; Adenosine diphosphate; Adenosine triphosphate; Alpha-Linolenic acid; DG(18:3(9Z,12Z,15Z)/20:1(13Z)/0:0); Glycerol; Glycerol 3-phosphate; Glycerone phosphate; Hydrogen Ion; MG(0:0/20:1(13Z)/0:0); MG(20:1(13Z)/0:0/0:0); Paullinic acid; TG(18:3(9Z,12Z,15Z)/20:1(13Z)/20:1(11Z)); Water; an electron-transfer quinone; electron-transfer quinol

## References
PMID 22303259, PMID 21477884, PMID 14756771, PMID 12586344, PMID 11130712, PMID 27862469, PMID 11130713